# Cardiolipin Biosynthesis CL(a-13:0/i-13:0/i-13:0/16:0) (SMP0433656)

Organism: Mus musculus
Category: Metabolite Pathway / Metabolic

## Summary
Cardiolipin (CL) is an important component of the inner mitochondrial membrane where it constitutes about 20% of the total lipid composition. It is essential for the optimal function of numerous enzymes that are involved in mitochondrial energy metabolism (Wikipedia). Cardiolipin biosynthesis occurs mainly in the mitochondria, but there also exists an alternative synthesis route for CDP-diacylglycerol that takes place in the endoplasmic reticulum. This second route may supplement this pathway. All membrane-localized enzymes are coloured dark green in the image. First, dihydroxyacetone phosphate (or glycerone phosphate) from glycolysis is used by the cytosolic enzyme glycerol-3-phosphate dehydrogenase [NAD(+)] to synthesize sn-glycerol 3-phosphate. Second, the mitochondrial outer membrane enzyme glycerol-3-phosphate acyltransferase esterifies an acyl-group to the sn-1 position of sn-glycerol 3-phosphate to form 1-acyl-sn-glycerol 3-phosphate (lysophosphatidic acid or LPA). Third, the enzyme 1-acyl-sn-glycerol-3-phosphate acyltransferase converts LPA into phosphatidic acid (PA or 1,2-diacyl-sn-glycerol 3-phosphate) by esterifying an acyl-group to the sn-2 position of the glycerol backbone. PA is then transferred to the inner mitochondrial membrane to continue cardiolipin synthesis. Fourth, magnesium-dependent phosphatidate cytidylyltransferase catalyzes the conversion of PA into CDP-diacylglycerol. Fifth, CDP-diacylglycerol--glycerol-3-phosphate 3-phosphatidyltransferase synthesizes phosphatidylglycerophosphate (PGP). Sixth, phosphatidylglycerophosphatase and protein-tyrosine phosphatase dephosphorylates PGP to form phosphatidylglycerol (PG). Last, cardiolipin synthase catalyzes the synthesis of cardiolipin by transferring a phosphatidyl group from a second CDP-diacylglycerol to PG. It requires a divalent metal cation cofactor.

## References
PMID 3027100, PMID 3755721, PMID 3015943, PMID 1721057, PMID 16682971, PMID 16141072